One subsystem of 1261060.4 (emmamglass/bacterialvaginosis_interactions), a genome-scale metabolic model of Gardnerella vaginalis JCP7672: 16 reactions and 23 genes.
The model file names no subsystems; reactions are grouped by the subsystem or pathway that their identifiers have in BiGG, VMH, KEGG or MetaCyc, so a group may be only a fragment of its pathway.
Gene identifiers with a prefix, such as stur:STURON_00823, appear to be sequence matches in KEGG and can belong to other species.

reaction | equation | compartment | EC | gene rule | PMID
Phosphoglucomutase | Ribose 1-phosphate <=> alpha-D-Ribose 5-phosphate | cytosol | 5.4.2.2, 5.4.2.7 | stur:STURON_00823 or gvh:HMPREF9231_1168 or jaz:YQ44_22100 | -
Transketolase | D-Xylulose5-phosphate + alpha-D-Ribose 5-phosphate <=> Sedoheptulose7-phosphate + Glyceraldehyde3-phosphate | cytosol | 2.2.1.1 | gvh:HMPREF9231_0780 or apv:Apar_0129 | -
2-Deoxy-D-Ribose-5-Phosphate Acetaldehyde-Lyase (D-Glyceraldehyde-3-Phosphate-Forming) | deoxyribose-5-phosphate <=> Acetaldehyde + Glyceraldehyde3-phosphate | cytosol | 4.1.2.4 | gvh:HMPREF9231_0152 | -
D-Fructose 6-phosphate:D-glyceraldehyde-3-phosphate glycolaldehyde transferase | D-Xylulose5-phosphate + D-Erythrose4-phosphate <=> Glyceraldehyde3-phosphate + 6-O-phosphonato-beta-D-fructofuranose | cytosol | 2.2.1.1 | gvh:HMPREF9231_0780 or apv:Apar_0129 | -
Transaldolase | Glyceraldehyde3-phosphate + Sedoheptulose7-phosphate <=> D-fructose-6-phosphate + D-Erythrose4-phosphate | cytosol | 2.2.1.2 | gvg:HMPREF0421_20790 | -
Ribokinase | D-Ribose + ATP <=> ribose-5-phosphate + ADP + H+ | cytosol | 2.7.1.15 | mbj:KQ51_01759 or phau:PH4a_17015 or gvh:HMPREF9231_0080 or gvh:HMPREF9231_0377 or gvh:HMPREF9231_0149 | -
5-phosphoribose isomerase | ribose-5-phosphate <=> D-Ribulose5-phosphate | cytosol | 5.3.1.6 | gvh:HMPREF9231_1170 | -
Phosphogluconate Dehydrogenase (Decarboxylating) | NADP + 6-Phospho-D-gluconate <=> NADPH + CO2 + D-Ribulose5-phosphate | cytosol | 1.1.1.351, 1.1.1.44 | gvg:HMPREF0421_21329 or gvg:HMPREF0421_20299 or snu:SPNA45_01674 | -
Erythrose-4-Phosphate Epimerase | D-Ribulose5-phosphate <=> D-Xylulose5-phosphate | cytosol | 5.1.3.1 | gvh:HMPREF9231_0758 | -
D-Xylulose 5-Phosphate D-Glyceraldehyde-3-Phosphate-Lyase (Adding Phosphate; Acetyl-Phosphate-Forming) | D-Xylulose5-phosphate + Phosphate => H2O + Glyceraldehyde3-phosphate + Acetylphosphate | cytosol | 4.1.2.22, 4.1.2.9 | gvg:HMPREF0421_20576 | -
5-phosphoribose pyrophosphorylase | ATP + ribose-5-phosphate <=> AMP + H+ + PRPP | cytosol | 2.7.6.1 | gvh:HMPREF9231_0708 or gvg:HMPREF0421_21160 | -
Gluconokinase | GLCN + ATP <=> 6-Phospho-D-gluconate + ADP + H+ | cytosol | 2.7.1.12 | gvg:HMPREF0421_20297 | -
6-Phosphogluconolactonase | H2O + 6-phospho-D-glucono-1-5-lactone <=> H+ + 6-Phospho-D-gluconate | cytosol | 3.1.1.31 | gvg:HMPREF0421_21328 | -
6-phosphoglucose dehydrogenase | NADP + beta-D-Glucose 6-phosphate <=> 6-phospho-D-glucono-1-5-lactone + NADPH + H+ | cytosol | 1.1.1.49 | gvg:HMPREF0421_21326 | -
2-Deoxy-D-ribose 1-phosphate 1,5-phosphomutase | deoxyribose-1-phosphate <=> deoxyribose-5-phosphate | cytosol | 5.4.2.7 | jaz:YQ44_22100 | -
Deoxyribokinase | ADP + H+ + deoxyribose-5-phosphate <=> Thyminose + ATP | cytosol | 2.7.1.15 | mbj:KQ51_01759 or phau:PH4a_17015 or gvh:HMPREF9231_0080 or gvh:HMPREF9231_0377 or gvh:HMPREF9231_0149 | -

Subsystem: Pentose phosphate pathway